One subsystem of Path2Models BMID000000141654, a genome-scale metabolic model of Bacteroides helcogenes (strain ATCC 35417 / DSM 20613 / JCM 6297 / P 36-108): 25 reactions and 19 genes.
The model assigns no subsystems; reactions are grouped by the KEGG pathway of their KEGG reaction, so a group may be only a fragment of its pathway. Arrows are two-way because the pipeline did not curate directions.

1. R03898, EC 4.2.1.35
   H2O + citraconate(2-) <=> D-erythro-3-methylmalate(2-)  (intracellular)
   Genes: Bache_3170 or Bache_3171
   KEGG R03898

2. (2R,3S)-3-methylmalate:NAD+ oxidoreductase, EC 1.1.1.85, 1.1.1.n5
   NADH(2-) + CO(2) + 2-oxobutanoate <=> D-erythro-3-methylmalate(2-) + NAD(+)  (intracellular)
   Genes: Bache_3167
   KEGG R00994

3. 3-Isopropylmalate:NAD+ oxidoreductase, EC 1.1.1.85
   H(+) + NADH(2-) + (2S)-2-isopropyl-3-oxosuccinate(2-) <=> NAD(+) + (2R,3S)-3-isopropylmalate(2-)  (intracellular)
   Genes: Bache_3167 or MetaCyc_GHID_3242_MONOMER
   KEGG R04426

4. 3-Isopropylmalate hydro-lyase, EC 4.2.1.33
   (2R,3S)-3-isopropylmalate(2-) <=> 2-isopropylmaleate(2-) + H2O  (intracellular)
   Genes: Bache_3170 or Bache_3171 or MetaCyc_GHID_3245_MONOMER or MetaCyc_GHID_3246_MONOMER
   KEGG R04001

5. 2-Isopropylmalate hydro-lyase, EC 4.2.1.33
   (2S)-2-isopropylmalate(2-) <=> 2-isopropylmaleate(2-) + H2O  (intracellular)
   Genes: Bache_3170 or Bache_3171 or MetaCyc_GHID_3245_MONOMER or MetaCyc_GHID_3246_MONOMER
   KEGG R03968

6. L-leucine:NAD+ oxidoreductase (deaminating), EC 1.4.1.9
   H(+) + NADH(2-) + NH4(+) + 4-methyl-2-oxopentanoate <=> L-leucine zwitterion + H2O + NAD(+)  (intracellular)
   Genes: Bache_0133
   KEGG R01088

7. L-Leucine:2-oxoglutarate aminotransferase, EC 2.6.1.42, 2.6.1.6, 2.6.1.67
   4-methyl-2-oxopentanoate + L-glutamate <=> L-leucine zwitterion + 2-oxoglutarate  (intracellular)
   Genes: Bache_0133 or MetaCyc_GHID_133_MONOMER
   KEGG R01090

8. L-Valine:2-oxoglutarate aminotransferase, EC 2.6.1.42, 2.6.1.6
   3-methyl-2-oxobutanoate + L-glutamate <=> L-valine zwitterion + 2-oxoglutarate  (intracellular)
   Genes: Bache_0133 or MetaCyc_GHID_133_MONOMER
   KEGG R01214

9. L-Isoleucine:2-oxoglutarate aminotransferase, EC 2.6.1.42, 2.6.1.67
   2-oxoglutarate + L-isoleucine zwitterion <=> (S)-3-methyl-2-oxovalerate + L-glutamate  (intracellular)
   Genes: Bache_0133 or MetaCyc_GHID_133_MONOMER
   KEGG R02199

10. (R)-2,3-Dihydroxy-3-methylpentanoate hydro-lyase, EC 4.2.1.9
   H2O + (S)-3-methyl-2-oxovalerate <=> (2R,3R)-2,3-dihydroxy-3-methylpentanoate  (intracellular)
   Genes: Bache_3323 or MetaCyc_GHID_3405_MONOMER
   KEGG R05070

11. (R)-2,3-Dihydroxy-3-methylpentanoate:NADP+ oxidoreductase (isomerizing), EC 1.1.1.86
   H(+) + (R)-3-hydroxy-3-methyl-2-oxopentanoate + NADPH <=> (2R,3R)-2,3-dihydroxy-3-methylpentanoate + NADP(+)  (intracellular)
   Genes: Bache_3319
   KEGG R05068

12. (R)-2,3-Dihydroxy-3-methylbutanoate:NADP+ oxidoreductase (isomerizing), EC 1.1.1.86
   H(+) + 3-hydroxy-3-methyl-2-oxobutanoate + NADPH <=> NADP(+) + 2,3-dihydroxy-3-methylbutanoate  (intracellular)
   Genes: Bache_3319
   KEGG R04440

13. 2,3-Dihydroxy-3-methylbutanoate hydro-lyase, EC 4.2.1.9
   2,3-dihydroxy-3-methylbutanoate <=> H2O + 3-methyl-2-oxobutanoate  (intracellular)
   Genes: Bache_3323 or MetaCyc_GHID_3405_MONOMER
   KEGG R01209, R04441

14. acetyl-CoA:3-methyl-2-oxobutanoate C-acetyltransferase (thioester-hydrolysing, carboxymethyl-forming), EC 2.3.3.13, 4.1.3.12
   H2O + acetyl-CoA(4-) + 3-methyl-2-oxobutanoate <=> H(+) + CoA + (2S)-2-isopropylmalate(2-)  (intracellular)
   Genes: Bache_3172 or MetaCyc_GHID_3247_MONOMER
   KEGG R01213

15. L-Valine:pyruvate aminotransferase, EC 2.6.1.66
   3-methyl-2-oxobutanoate + L-alanine zwitterion <=> L-valine zwitterion + pyruvate  (intracellular)
   Genes: Bache_0133
   KEGG R01215

16. R07399, EC 2.3.1.182
   H2O + acetyl-CoA(4-) + pyruvate <=> H(+) + CoA + D-citramalate(2-)  (intracellular)
   Genes: Bache_3169 or MetaCyc_GHID_3244_MONOMER
   KEGG R07399

17. (R)-2-Methylmalate hydro-lyase, EC 4.2.1.35
   H2O + citraconate(2-) <=> D-citramalate(2-)  (intracellular)
   Genes: Bache_3170 or Bache_3171
   KEGG R03896

18. pyruvate:2-oxobutanoate acetaldehydetransferase (decarboxylating), EC 2.2.1.6, 4.1.3.18
   H(+) + 2-oxobutanoate + pyruvate <=> (S)-2-hydroxy-2-ethyl-3-oxobutanoate + CO(2)  (intracellular)
   Genes: Bache_3321 or Bache_3322 or MetaCyc_GHID_3403_MONOMER or MetaCyc_GHID_3404_MONOMER
   KEGG R08648

19. (S)-2-Aceto-2-hydroxybutanoate:NADP+ oxidoreductase (isomerizing), EC 1.1.1.86, 5.4.99.3
   (S)-2-hydroxy-2-ethyl-3-oxobutanoate <=> (R)-3-hydroxy-3-methyl-2-oxopentanoate  (intracellular)
   Genes: Bache_3319
   KEGG R05069

20. pyruvate:pyruvate acetaldehydetransferase (decarboxylating), EC 2.2.1.6, 4.1.3.18
   H(+) + 2 pyruvate <=> CO(2) + 2-acetyllactate  (intracellular)
   Genes: Bache_3321 or Bache_3322 or MetaCyc_GHID_3403_MONOMER or MetaCyc_GHID_3404_MONOMER
   KEGG R00006, R00226

21. 2-Acetolactate methylmutase, EC 1.1.1.86, 5.4.99.3
   3-hydroxy-3-methyl-2-oxobutanoate <=> 2-acetyllactate  (intracellular)
   Genes: Bache_3319
   KEGG R03052, R05071

22. R01652, EC 1.1.1.85
   H(+) + (2S)-2-isopropyl-3-oxosuccinate(2-) <=> CO(2) + 4-methyl-2-oxopentanoate  (intracellular)
   Genes: Bache_3167
   KEGG R01652

23. L-Valine:NAD+ oxidoreductase(deaminating), EC 1.4.1.23, 1.4.1.9
   H(+) + NADH(2-) + NH4(+) + 3-methyl-2-oxobutanoate <=> L-valine zwitterion + H2O + NAD(+)  (intracellular)
   Genes: Bache_0133
   KEGG R01434

24. L-Isoleucine:NAD+ oxidoreductase(deaminating), EC 1.4.1.9
   H2O + L-isoleucine zwitterion + NAD(+) <=> H(+) + NADH(2-) + NH4(+) + (S)-3-methyl-2-oxovalerate  (intracellular)
   Genes: Bache_0133
   KEGG R02196

25. L-threonine ammonia-lyase (2-oxobutanoate-forming), EC 4.3.1.19
   NH4(+) + 2-oxobutanoate <=> L-threonine zwitterion  (intracellular)
   KEGG R00996

Subsystem: Valine, leucine and isoleucine biosynthesis